A KEGG organism pathway
Organism: Anopheles coluzzii (Eukaryotes > Animals > Insects > Diptera)
The steps and any description are KEGG's general ones. This genome's genes are matched to them by orthology.
Only part of this genome's gene assignments is listed here. (part 9 of 9)

Further reactions:
  Hydrogen selenide <=> Selenophosphoric acid. ATP + Hydrogen selenide + H2O <=> AMP + Selenophosphoric acid + Orthophosphate (R03595, EC 2.7.9.3). Catalysed by selenide, water dikinase: Sps1 (120955281), 120958480.
  Selenophosphoric acid <=> L-Selenocysteinyl-tRNA(Sec). O-Phosphoseryl-tRNA(Sec) + Selenophosphoric acid + H2O <=> L-Selenocysteinyl-tRNA(Sec) + 2 Orthophosphate (R08224, EC 2.9.1.2). Catalysed by O-phospho-L-seryl-tRNASec:L-selenocysteinyl-tRNA synthase: 120952641.
  Linoleate <=> Phosphatidylcholine. Phosphatidylcholine + H2O <=> 1-Acyl-sn-glycero-3-phosphocholine + Linoleate (R07064, EC 3.1.1.4). Catalysed by secretory phospholipase A2: 120947803, 120947804, 120948004, GIIIspla2, GXIVsPLA2, 120958968; calcium-independent phospholipase A2: iPLA2-VIA.
  Glutaminyl-tRNA <=> L-Glutamine. ATP + L-Glutamine + tRNA(Gln) <=> AMP + Diphosphate + Glutaminyl-tRNA (R03652, EC 6.1.1.18). Catalysed by glutaminyl-tRNA synthetase: GlnRS (120958025).
  L-Dopachrome <=> 5,6-Dihydroxyindole-2-carboxylate (R03673, EC 5.3.3.12). Catalysed by dopachrome tautomerase: yellow-f (120948805), 120953921, 120953922, 120953924.
  5,6-Dihydroxyindole <=> Indole-5,6-quinone. 2 5,6-Dihydroxyindole + Oxygen <=> 2 Indole-5,6-quinone + 2 H2O (R04884, EC 1.14.18.1). Catalysed by tyrosinase: 120947481, 120947482, 120947981, 120951745.
  2-Dehydro-3-deoxy-L-fuconate <=> L-Fuconate. L-Fuconate <=> 2-Dehydro-3-deoxy-L-fuconate + H2O (R03688, EC 4.2.1.68). Catalysed by L-fuconate dehydratase: 120952058.
  Aminoacetone <=> Methylglyoxal. Aminoacetone + H2O + Oxygen <=> Methylglyoxal + Ammonia + Hydrogen peroxide (R02529, EC 1.4.3.4). Catalysed by monoamine oxidase: shps.
  Tryparedoxin <=> Tryparedoxin disulfide. 2'-Deoxyribonucleoside diphosphate + Tryparedoxin disulfide + H2O <=> Ribonucleoside diphosphate + Tryparedoxin (R08363, EC 1.17.4.1). Catalysed by ribonucleoside-diphosphate reductase subunit M1: 120958486, RnrL; ribonucleoside-diphosphate reductase subunit M2: RnrS.
  Protein lysine <=> Protein N6-methyl-L-lysine. Protein lysine + S-Adenosyl-L-methionine <=> Protein N6-methyl-L-lysine + S-Adenosyl-L-homocysteine (R03875, EC 2.1.1.354, 2.1.1.355, 2.1.1.356, 2.1.1.357, 2.1.1.359, 2.1.1.360, 2.1.1.361, 2.1.1.367, 2.1.1.60). Catalysed by [histone H3]-lysine9 N-methyltransferase (ecotropic virus integration site 1 protein): 120957437; [histone H3]-lysine4 N-trimethyltransferase ASH1L: ash1 (120961637); [histone H3]-lysine4 N-trimethyltransferase MLL1: trx (120949012); [histone H3]-lysine4 N-trimethyltransferase MLL3: 120958374; [histone H3]-lysine9 N-trimethyltransferase EHMT: G9a (120947352); [histone H3]-lysine4 N-trimethyltransferase SETD1: Set1 (120950091); [histone H3]-lysine36 N-trimethyltransferase: Set2 (120955503); [histone H3]-lysine36 N-dimethyltransferase NSD2: NSD (120952593); [histone H3]-lysine4/36 N-trimethyltransferase SMYD: Smyd3 (120956794); [histone H3]-lysine79 N-trimethyltransferase: gpp (120953660); [histone H4]-lysine20 N-methyltransferase SETD8: Set8 (120961174); [histone H3]-lysine27 N-trimethyltransferase EZH2: E(z) (120948731); calmodulin-lysine N-methyltransferase: 120958399.
  Protein N6-methyl-L-lysine <=> Protein N6,N6-dimethyl-L-lysine. S-Adenosyl-L-methionine + Protein N6-methyl-L-lysine <=> S-Adenosyl-L-homocysteine + Protein N6,N6-dimethyl-L-lysine (R04866, EC 2.1.1.354, 2.1.1.355, 2.1.1.356, 2.1.1.357, 2.1.1.359, 2.1.1.360, 2.1.1.362, 2.1.1.60). Catalysed by [histone H3]-lysine4 N-trimethyltransferase ASH1L: ash1; [histone H3]-lysine4 N-trimethyltransferase MLL1: trx; [histone H3]-lysine4 N-trimethyltransferase MLL3: 120958374; [histone H3]-lysine9 N-trimethyltransferase EHMT: G9a; [histone H3]-lysine4 N-trimethyltransferase SETD1: Set1; [histone H3]-lysine36 N-trimethyltransferase: Set2; [histone H3]-lysine36 N-dimethyltransferase NSD2: NSD; [histone H3]-lysine4/36 N-trimethyltransferase SMYD: Smyd3; [histone H3]-lysine79 N-trimethyltransferase: gpp; [histone H4]-N-methyl-L-lysine20 N-methyltransferase: 120956120; [histone H3]-lysine27 N-trimethyltransferase EZH2: E(z); calmodulin-lysine N-methyltransferase: 120958399.
  Protein N6,N6-dimethyl-L-lysine <=> Protein N6,N6,N6-trimethyl-L-lysine. S-Adenosyl-L-methionine + Protein N6,N6-dimethyl-L-lysine <=> S-Adenosyl-L-homocysteine + Protein N6,N6,N6-trimethyl-L-lysine (R04867, EC 2.1.1.354, 2.1.1.355, 2.1.1.356, 2.1.1.359, 2.1.1.360, 2.1.1.366, 2.1.1.60). Catalysed by [histone H3]-lysine4 N-trimethyltransferase ASH1L: ash1; [histone H3]-lysine4 N-trimethyltransferase MLL1: trx; [histone H3]-lysine4 N-trimethyltransferase MLL3: 120958374; [histone H3]-lysine9 N-trimethyltransferase EHMT: G9a; [histone H3]-N6,N6-dimethyl-lysine9 N-methyltransferase: egg (120955372); [histone H3]-lysine4 N-trimethyltransferase SETD1: Set1; [histone H3]-lysine36 N-trimethyltransferase: Set2; [histone H3]-lysine36 N-dimethyltransferase NSD2: NSD; [histone H3]-lysine4/36 N-trimethyltransferase SMYD: Smyd3; [histone H3]-lysine79 N-trimethyltransferase: gpp; [histone H3]-lysine27 N-trimethyltransferase EZH2: E(z); calmodulin-lysine N-methyltransferase: 120958399.
  Glutaminyl-tRNA <=> L-Glutamyl-tRNA(Gln). Glutaminyl-tRNA + L-Glutamate + Orthophosphate + ADP <=> L-Glutamyl-tRNA(Gln) + L-Glutamine + ATP + H2O (R03905, EC 6.3.5.7). Catalysed by aspartyl-tRNA(Asn)/glutamyl-tRNA(Gln) amidotransferase subunit A: GatA (120948262); aspartyl-tRNA(Asn)/glutamyl-tRNA(Gln) amidotransferase subunit B: GatB (120948793); aspartyl-tRNA(Asn)/glutamyl-tRNA(Gln) amidotransferase subunit C: GatC (120953703).
  3-Hydroxyisovaleryl-CoA <=> 3-Methylcrotonyl-CoA. 3-Hydroxyisovaleryl-CoA <=> 3-Methylcrotonyl-CoA + H2O (R04137, EC 4.2.1.17). Catalysed by enoyl-CoA hydratase: Echs1; enoyl-CoA hydratase / long-chain 3-hydroxyacyl-CoA dehydrogenase: Mtpalpha.
  2-Acyl-1-alkyl-sn-glycero-3-phosphate <=> 1-Alkyl-2-acylglycerol. 2-Acyl-1-alkyl-sn-glycero-3-phosphate + H2O <=> 1-Alkyl-2-acylglycerol + Orthophosphate (R04162, EC 3.1.3.4). Catalysed by phospholipid phosphatase: 120948239, 120955693.
  Globoside <=> alpha-D-Galactosyl-(1->4)-beta-D-galactosyl-(1->4)-beta-D-glucosyl-(1<->1)-ceramide. alpha-D-Galactosyl-(1->4)-beta-D-galactosyl-(1->4)-beta-D-glucosyl-(1<->1)-ceramide + N-Acetyl-D-galactosamine <=> Globoside + H2O (R04184, EC 3.2.1.52). Catalysed by hexosaminidase: Hexo1, 120948884, 120957380.
  (2S,3S)-3-Hydroxy-2-methylbutanoyl-CoA <=> 2-Methylacetoacetyl-CoA. (2S,3S)-3-Hydroxy-2-methylbutanoyl-CoA + NAD+ <=> 2-Methylacetoacetyl-CoA + NADH + H+ (R04203, EC 1.1.1.178, 1.1.1.35). Catalysed by 3-hydroxyacyl-CoA dehydrogenase: 120959440, 120959441; 3-hydroxyacyl-CoA dehydrogenase / 3-hydroxy-2-methylbutyryl-CoA dehydrogenase: scu (120949516).
  (2S,3S)-3-Hydroxy-2-methylbutanoyl-CoA <=> 2-Methylbut-2-enoyl-CoA. (2S,3S)-3-Hydroxy-2-methylbutanoyl-CoA <=> 2-Methylbut-2-enoyl-CoA + H2O (R04204, EC 4.2.1.17). Catalysed by enoyl-CoA hydratase: Echs1; enoyl-CoA hydratase / long-chain 3-hydroxyacyl-CoA dehydrogenase: Mtpalpha.
  2-Methylbut-2-enoyl-CoA <=> (S)-2-Methylbutanoyl-CoA. (S)-2-Methylbutanoyl-CoA + Acceptor <=> 2-Methylbut-2-enoyl-CoA + Reduced acceptor (R03172, EC 1.3.8.1, 1.3.8.5, 1.3.8.7). Catalysed by butyryl-CoA dehydrogenase: Arc42, 120956385; acyl-CoA dehydrogenase: Mcad; short-chain 2-methylacyl-CoA dehydrogenase: 120957175.
  2-Aminoethylphosphonate <=> CMP-2-aminoethylphosphonate. CTP + 2-Aminoethylphosphonate <=> Diphosphate + CMP-2-aminoethylphosphonate (R04247, EC 2.7.7.14). Catalysed by ethanolamine-phosphate cytidylyltransferase: Pect.
  CMP-2-aminoethylphosphonate <=> Diacylglyceryl-2-aminoethylphosphonate. CMP-2-aminoethylphosphonate + 1,2-Diacyl-sn-glycerol <=> CMP + Diacylglyceryl-2-aminoethylphosphonate (R04920, EC 2.7.8.1). Catalysed by ethanolaminephosphotransferase: 120957557, 120959875; choline/ethanolamine phosphotransferase: bbc.
  O-1-Alk-1-enyl-2-acyl-sn-glycero-3-phosphoethanolamine <=> 1-Alkyl-2-acylglycerophosphoethanolamine. 1-Alkyl-2-acylglycerophosphoethanolamine + 2 Ferrocytochrome b5 + Oxygen + 2 H+ <=> O-1-Alk-1-enyl-2-acyl-sn-glycero-3-phosphoethanolamine + 2 Ferricytochrome b5 + 2 H2O (R04571, EC 1.14.19.77). Catalysed by plasmanylethanolamine desaturase: Kua (120955020).
  O-1-Alk-1-enyl-2-acyl-sn-glycero-3-phosphoethanolamine <=> 1-Alkenyl-2-acylglycerol. O-1-Alk-1-enyl-2-acyl-sn-glycero-3-phosphoethanolamine + CMP <=> 1-Alkenyl-2-acylglycerol + CDP-ethanolamine (R07384, EC 2.7.8.1). Catalysed by ethanolaminephosphotransferase: 120957557, 120959875; choline/ethanolamine phosphotransferase: bbc.
  O-1-Alk-1-enyl-2-acyl-sn-glycero-3-phosphoethanolamine <=> 2-Acyl-1-(1-alkenyl)-sn-glycero-3-phosphate. O-1-Alk-1-enyl-2-acyl-sn-glycero-3-phosphoethanolamine + H2O <=> 2-Acyl-1-(1-alkenyl)-sn-glycero-3-phosphate + Ethanolamine (R07385, EC 3.1.4.4). Catalysed by phospholipase D1/2: Pld; phospholipase D3/4: 120961034.
  Phosphatidylinositol-3,4,5-trisphosphate <=> 1-Phosphatidyl-D-myo-inositol 4,5-bisphosphate. Phosphatidylinositol-3,4,5-trisphosphate + H2O <=> 1-Phosphatidyl-D-myo-inositol 4,5-bisphosphate + Orthophosphate (R04513, EC 3.1.3.67). Catalysed by phosphatidylinositol-3,4,5-trisphosphate 3-phosphatase and dual-specificity protein phosphatase PTEN: Pten.
  Phosphatidylinositol-3,4,5-trisphosphate <=> 1-Phosphatidyl-D-myo-inositol 4,5-bisphosphate. ATP + 1-Phosphatidyl-D-myo-inositol 4,5-bisphosphate <=> ADP + Phosphatidylinositol-3,4,5-trisphosphate (R04545, EC 2.7.1.153). Catalysed by phosphatidylinositol-4,5-bisphosphate 3-kinase catalytic subunit alpha/beta/delta: Pi3K92E (120949499).
  D-Galactosyl-N-acetyl-D-galactosaminyl-(N-acetylneuraminyl)-D-galactosyl-D-glucosylceramide <=> N-Acetyl-D-galactosaminyl-(N-acetylneuraminyl)-D-galactosyl-D-glucosylceramide. D-Galactosyl-N-acetyl-D-galactosaminyl-(N-acetylneuraminyl)-D-galactosyl-D-glucosylceramide + H2O <=> N-Acetyl-D-galactosaminyl-(N-acetylneuraminyl)-D-galactosyl-D-glucosylceramide + D-Galactose (R04633, EC 3.2.1.23). Catalysed by beta-galactosidase: 120950311, 120950312, 120950313.
  N-Acetyl-D-galactosaminyl-(N-acetylneuraminyl)-D-galactosyl-D-glucosylceramide <=> GM3. N-Acetyl-D-galactosaminyl-(N-acetylneuraminyl)-D-galactosyl-D-glucosylceramide + H2O <=> GM3 + N-Acetyl-D-galactosamine (R04586, EC 3.2.1.52). Catalysed by hexosaminidase: Hexo1, 120948884, 120957380.
  5-Hydroxyindoleacetaldehyde <=> 5-Hydroxyindoleacetate. 5-Hydroxyindoleacetaldehyde + NAD+ + H2O <=> 5-Hydroxyindoleacetate + H+ + NADH (R04903, EC 1.2.1.3). Catalysed by aldehyde dehydrogenase (NAD+): Aldh, 120950343, 120955602; aldehyde dehydrogenase family 7 member A1: Aldh7A1.
  5-Hydroxykynurenamine <=> 4,6-Dihydroxyquinoline. 5-Hydroxykynurenamine + H2O + Oxygen <=> 4,6-Dihydroxyquinoline + Ammonia + Hydrogen peroxide + H2O (R04908, EC 1.4.3.4). Catalysed by monoamine oxidase: shps.
  5-Hydroxykynurenamine <=> 5-Hydroxykynurenine. 5-Hydroxykynurenamine + CO2 <=> 5-Hydroxykynurenine (R04909, EC 4.1.1.28). Catalysed by aromatic-L-amino-acid/L-tryptophan decarboxylase: 120957195.
  Se-Methyl-L-selenocysteine <=> Methaneselenol. Se-Methyl-L-selenocysteine + H2O <=> Pyruvate + Ammonia + Methaneselenol (R09366, EC 4.4.1.1, 4.4.1.13). Catalysed by kynurenine---oxoglutarate transaminase / cysteine-S-conjugate beta-lyase / glutamine---phenylpyruvate transaminase: Kyat; cystathionine gamma-lyase: Cth.
  L-Selenocystathionine <=> Selenohomocysteine. L-Selenocystathionine + H2O <=> Selenohomocysteine + Ammonia + Pyruvate (R04941, EC 4.4.1.13). Catalysed by kynurenine---oxoglutarate transaminase / cysteine-S-conjugate beta-lyase / glutamine---phenylpyruvate transaminase: Kyat.
  L-Selenomethionine <=> Methaneselenol. L-Selenomethionine + H2O <=> Methaneselenol + Ammonia + 2-Oxobutanoate (R04770, EC 4.4.1.1). Catalysed by cystathionine gamma-lyase: Cth.
  L-Selenomethionine <=> Selenomethionyl-tRNA(Met). ATP + L-Selenomethionine + tRNA(Met) <=> AMP + Diphosphate + Selenomethionyl-tRNA(Met) (R04773, EC 6.1.1.10). Catalysed by methionyl-tRNA synthetase: MetRS-m (120949088), MetRS (120957995).
  D-Urobilinogen <=> Bilirubin beta-diglucuronide. Bilirubin beta-diglucuronide + 2 H2O + 3 Reduced acceptor <=> D-Urobilinogen + 2 D-Glucuronate + 3 Acceptor (R04979, EC 3.2.1.31). Catalysed by beta-glucuronidase: 120956713.
  GA1 <=> GA2. GA1 + H2O <=> GA2 + D-Galactose (R05112, EC 3.2.1.23). Catalysed by beta-galactosidase: 120950311, 120950312, 120950313.
  GA2 <=> Lactosylceramide. GA2 + H2O <=> Lactosylceramide + N-Acetyl-D-galactosamine (R03492, EC 3.2.1.52). Catalysed by hexosaminidase: Hexo1, 120948884, 120957380.
  trans-3-Chloroacrylic acid <=> trans-3-Chloroallyl aldehyde. trans-3-Chloroallyl aldehyde + H2O <=> trans-3-Chloroacrylic acid + 2 H+ (R05237, EC 1.2.1.3). Catalysed by aldehyde dehydrogenase (NAD+): Aldh, 120950343, 120955602.
  trans-3-Chloroallyl aldehyde <=> trans-3-Chloro-2-propene-1-ol. trans-3-Chloro-2-propene-1-ol + NAD+ <=> trans-3-Chloroallyl aldehyde + NADH + H+ (R05233, EC 1.1.1.1). Catalysed by S-(hydroxymethyl)glutathione dehydrogenase / alcohol dehydrogenase: Fdh.
  cis-3-Chloroacrylic acid <=> cis-3-Chloroallyl aldehyde. cis-3-Chloroallyl aldehyde + H2O <=> cis-3-Chloroacrylic acid + 2 H+ (R05238, EC 1.2.1.3). Catalysed by aldehyde dehydrogenase (NAD+): Aldh, 120950343, 120955602.
  cis-3-Chloroallyl aldehyde <=> cis-3-Chloro-2-propene-1-ol. cis-3-Chloro-2-propene-1-ol + NAD+ <=> cis-3-Chloroallyl aldehyde + NADH + H+ (R05234, EC 1.1.1.1). Catalysed by S-(hydroxymethyl)glutathione dehydrogenase / alcohol dehydrogenase: Fdh.
  Chloroacetic acid <=> Chloroacetaldehyde. Chloroacetaldehyde + NAD+ + H2O <=> Chloroacetic acid + NADH + H+ (R05286, EC 1.2.1.3). Catalysed by aldehyde dehydrogenase (NAD+): Aldh, 120950343, 120955602.
  Reduced riboflavin <=> Riboflavin. Reduced riboflavin + NADP+ <=> Riboflavin + NADPH + H+ (R05707, EC 1.5.1.30). Catalysed by biliverdin reductase / flavin reductase: 120949584.
  1-Phosphatidyl-1D-myo-inositol 3,5-bisphosphate <=> 1-Phosphatidyl-1D-myo-inositol 3-phosphate. ATP + 1-Phosphatidyl-1D-myo-inositol 3-phosphate <=> ADP + 1-Phosphatidyl-1D-myo-inositol 3,5-bisphosphate (R05802, EC 2.7.1.150). Catalysed by 1-phosphatidylinositol-3-phosphate 5-kinase: fab1 (120948113).
  Forssman antigen <=> Globoside. H2O + Forssman antigen <=> N-Acetyl-D-galactosamine + Globoside (R05966, EC 3.2.1.49). Catalysed by alpha-N-acetylgalactosaminidase: 120960109.
  L-Allothreonine <=> Glycine. L-Allothreonine <=> Glycine + Acetaldehyde (R06171, EC 4.1.2.48). Catalysed by threonine aldolase: 120951585.
  15(S)-HPETE <=> (15S)-15-Hydroxy-5,8,11-cis-13-trans-eicosatetraenoate. 2 Glutathione + 15(S)-HPETE <=> Glutathione disulfide + (15S)-15-Hydroxy-5,8,11-cis-13-trans-eicosatetraenoate + H2O (R07035, EC 1.11.1.12). Catalysed by phospholipid-hydroperoxide glutathione peroxidase: 120952681.
  1-(1-Alkenyl)-sn-glycero-3-phosphoethanolamine <=> O-1-Alk-1-enyl-2-acyl-sn-glycero-3-phosphoethanolamine. O-1-Alk-1-enyl-2-acyl-sn-glycero-3-phosphoethanolamine + H2O <=> 1-(1-Alkenyl)-sn-glycero-3-phosphoethanolamine + Carboxylate (R07379, EC 3.1.1.4). Catalysed by secretory phospholipase A2: 120947803, 120947804, 120948004, GIIIspla2, GXIVsPLA2, 120958968; calcium-independent phospholipase A2: iPLA2-VIA.
  9-cis-Retinol <=> 9-cis-Retinal. 9-cis-Retinol + NADP+ <=> 9-cis-Retinal + NADPH + H+ (R08383, EC 1.1.1.-). Catalysed by dehydrogenase/reductase SDR family member 4: Dhrs4; retinol dehydrogenase 12: 120948196, 120953870.
  N-Acetyl-D-galactosamine <=> N-Acetyl-alpha-D-galactosamine 1-phosphate. N-Acetyl-D-galactosamine + ATP <=> N-Acetyl-alpha-D-galactosamine 1-phosphate + ADP (R08967, EC 2.7.1.157). Catalysed by N-acetylgalactosamine kinase: 120951450.
  FADH2 <=> FAD. FAD + NADPH + H+ <=> FADH2 + NADP+ (R09520, EC 1.5.1.30). Catalysed by biliverdin reductase / flavin reductase: 120949584.
  Phosphatidylinositol-3,4,5-trisphosphate <=> 1-Phosphatidyl-1D-myo-inositol 3,4-bisphosphate. Phosphatidylinositol-3,4,5-trisphosphate + H2O <=> 1-Phosphatidyl-1D-myo-inositol 3,4-bisphosphate + Orthophosphate (R09827, EC 3.1.3.36). Catalysed by inositol polyphosphate 5-phosphatase INPP5B/F: Ocrl; inositol polyphosphate 5-phosphatase INPP5E: INPP5E; synaptojanin: Synj.
  Leukotriene C4 <=> Leukotriene D4. Leukotriene C4 + H2O <=> Leukotriene D4 + L-Glutamate (R09875, EC 3.4.19.14). Catalysed by gamma-glutamyltranspeptidase / glutathione hydrolase / leukotriene-C4 hydrolase: 120953355, 120954591, 120954617.
  2,3-Epoxymenaquinone <=> Menaquinol. 2,3-Epoxymenaquinone + Gla protein + H2O <=> Menaquinol + Gla protein precursor + CO2 + Oxygen (R09991, EC 4.1.1.90). Catalysed by vitamin K-dependent gamma-carboxylase: 120952145.
  2,3-Epoxymenaquinone <=> Menaquinone. 2,3-Epoxymenaquinone + Dithiothreitol <=> Menaquinone + Oxidized dithiothreitol + H2O (R09992, EC 1.17.4.4). Catalysed by vitamin-K-epoxide reductase (warfarin-sensitive): Vkor.
  Very-long-chain (3R)-3-hydroxyacyl-CoA <=> Very-long-chain 3-oxoacyl-CoA. Very-long-chain (3R)-3-hydroxyacyl-CoA + NADP+ <=> Very-long-chain 3-oxoacyl-CoA + NADPH + H+ (R10826, EC 1.1.1.330). Catalysed by 17beta-estradiol 17-dehydrogenase / very-long-chain 3-oxoacyl-CoA reductase: spidey, 120956736, 120956737, 120956738, 120958869.
  Very-long-chain (3R)-3-hydroxyacyl-CoA <=> Very-long-chain trans-2,3-dehydroacyl-CoA. Very-long-chain (3R)-3-hydroxyacyl-CoA <=> Very-long-chain trans-2,3-dehydroacyl-CoA + H2O (R10827, EC 4.2.1.134). Catalysed by very-long-chain (3R)-3-hydroxyacyl-CoA dehydratase: 120949211, Hacd1 (120949213).
  1-Phosphatidyl-1D-myo-inositol 3,5-bisphosphate <=> 1-Phosphatidyl-1D-myo-inositol 5-phosphate. 1-Phosphatidyl-1D-myo-inositol 3,5-bisphosphate + H2O <=> 1-Phosphatidyl-1D-myo-inositol 5-phosphate + Orthophosphate (R10928, EC 3.1.3.95). Catalysed by myotubularin-related protein 1/2: mtm (120956981); myotubularin-related protein 3/4: 120951691; myotubularin-related protein 6/7/8: Mtmr6 (120948754); myotubularin-related protein 14: EDTP (120958740).
  (S)-2-Aminobutanoate <=> 2-Oxobutanoate. (S)-2-Aminobutanoate + 2-Oxoglutarate <=> 2-Oxobutanoate + L-Glutamate (R10991, EC 2.6.1.42). Catalysed by branched-chain amino acid aminotransferase: Bcat.
  (S)-2-Aminobutanoate <=> 2-Oxobutanoate. L-Alanine + 2-Oxobutanoate <=> Pyruvate + (S)-2-Aminobutanoate (R10992, EC 2.6.1.44). Catalysed by alanine-glyoxylate transaminase / (R)-3-amino-2-methylpropionate-pyruvate transaminase: 120955850.
  (S)-2-Aminobutanoate <=> gamma-L-Glutamyl-L-2-aminobutyrate. ATP + L-Glutamate + (S)-2-Aminobutanoate <=> ADP + Orthophosphate + gamma-L-Glutamyl-L-2-aminobutyrate (R10993, EC 6.3.2.2). Catalysed by glutamate---cysteine ligase catalytic subunit: Gclc; glutamate---cysteine ligase regulatory subunit: Gclm.
  gamma-L-Glutamyl-L-2-aminobutyrate <=> Ophthalmate. ATP + gamma-L-Glutamyl-L-2-aminobutyrate + Glycine <=> ADP + Orthophosphate + Ophthalmate (R10994, EC 6.3.2.3). Catalysed by glutathione synthase: 120950130.
  1-Phosphatidyl-1D-myo-inositol 3,5-bisphosphate <=> 1-Phosphatidyl-1D-myo-inositol 3-phosphate. 1-Phosphatidyl-1D-myo-inositol 3,5-bisphosphate + H2O <=> 1-Phosphatidyl-1D-myo-inositol 3-phosphate + Orthophosphate (R12124, EC 3.1.3.-). Catalysed by phosphatidylinositol 3,5-bisphosphate 5-phosphatase: FIG4 (120949338).
  Polyprenol <=> Dolichol. Dolichol + NADP+ <=> Polyprenol + NADPH + H+ (R12299, EC 1.3.1.94). Catalysed by 3-oxo-5-alpha-steroid 4-dehydrogenase 3 / polyprenol reductase: 120953893.
  Dolichol <=> Dolichyl phosphate. CTP + Dolichol <=> CDP + Dolichyl phosphate (R01018, EC 2.7.1.108). Catalysed by dolichol kinase: Dolk (120952776).
  Dolichal <=> ditrans,polycis-Polyprenal. Dolichal + NADP+ <=> ditrans,polycis-Polyprenal + NADPH + H+ (R13444, EC 1.3.1.94). Catalysed by 3-oxo-5-alpha-steroid 4-dehydrogenase 3 / polyprenol reductase: 120953893.
  C22972 <=> C22966 + Hexadecanoic acid. C22972 + H2O <=> C22966 + Hexadecanoic acid (R12687, EC 3.-.-.-). Catalysed by GPI inositol-deacylase: 120955378.
  C22966 <=> C22967. C22966 + H2O <=> C22967 + Unsaturated fatty acid (R13395, EC 3.1.1.-). Catalysed by post-GPI attachment to proteins factor 3: PGAP3.
  Acyl-[acyl-carrier protein] + Malonyl-[acyl-carrier protein] <=> 3-Oxoacyl-[acyl-carrier protein] + CO2 + Acyl-carrier protein (R02768, EC 2.3.1.179). Catalysed by 3-oxoacyl-[acyl-carrier-protein] synthase II: 120948081.

Other genes on the map:
  RFeSP (120956796): cytochrome b-c1 complex subunit Rieske, mitochondrial isoform X1 [K00411; EC 7.1.1.8]
  CYTB (26121311): cytochrome b [K00412]
  Cyt-c1 (120947404): cytochrome c1, heme protein, mitochondrial isoform X1 [K00413]
  UQCR-C2 (120949137): LOW QUALITY PROTEIN: cytochrome b-c1 complex subunit 2, mitochondrial [K00415]
  UQCR-11 (120961070): cytochrome b-c1 complex subunit 6, mitochondrial [K00416]
  120958839: cytochrome b-c1 complex subunit 7-like [K00417]
  UQCR-Q (120954758): LOW QUALITY PROTEIN: cytochrome b-c1 complex subunit 8 [K00418]
  ox (120951445): cytochrome b-c1 complex subunit 9 [K00419]
  UQCR-6.4 (120958229): uncharacterized protein LOC120958229 [K00420]
  120950344: acyl-CoA desaturase [K00507; EC 1.14.19.1]
  120950422: stearoyl-CoA desaturase 5-like [K00507; EC 1.14.19.1]
  120950423: stearoyl-CoA desaturase 5-like isoform X1 [K00507; EC 1.14.19.1]
  120950568: delta(9)-fatty-acid desaturase fat-7-like [K00507; EC 1.14.19.1]
  120950730: LOW QUALITY PROTEIN: acyl-CoA Delta(11) desaturase [K00507; EC 1.14.19.1]
  120951105: acyl-CoA Delta(11) desaturase [K00507; EC 1.14.19.1]
  120961713: acyl-CoA Delta(11) desaturase-like [K00507; EC 1.14.19.1]
  Hsepi (120949916): D-glucuronyl C5-epimerase B isoform X1 [K01793; EC 5.1.3.17]
  ATP8 (26121323): ATP synthase F0 subunit 8 [K02125]
  ATP6 (26121314): ATP synthase F0 subunit 6 [K02126]
  ATPsynB (120961580): ATP synthase subunit b, mitochondrial [K02127]
  120949024: ATP synthase lipid-binding protein, mitochondrial [K02128]
  120956746: ATP synthase lipid-binding protein, mitochondrial-like [K02128]
  ATPsynE (120948591): ATP synthase subunit e, mitochondrial [K02129]
  ATPsynF (120951397): putative ATP synthase subunit f, mitochondrial [K02130]
  ATPsynCF6 (120952666): LOW QUALITY PROTEIN: ATP synthase-coupling factor 6, mitochondrial [K02131]
  blw (120948458): ATP synthase subunit alpha, mitochondrial [K02132]
  120959599: ATP synthase subunit beta, mitochondrial [K02133; EC 7.1.2.2]
  120959612: ATP synthase subunit beta, mitochondrial-like [K02133; EC 7.1.2.2]
  ATPsyndelta (120959459): ATP synthase subunit delta, mitochondrial [K02134]
  120950991: protein stunted-like [K02135]
  sun (120956982): protein stunted-like isoform X1 [K02135]
  120957074: protein stunted-like isoform X1 [K02135]
  ATPsyngamma (120955283): ATP synthase subunit gamma, mitochondrial [K02136]
  ATPsynO (120951059): ATP synthase subunit O, mitochondrial [K02137]
  ATPsynD (120958047): ATP synthase subunit d, mitochondrial [K02138]
  ATPsynG (120955290): ATP synthase subunit g, mitochondrial [K02140]
  VhaSFD (120955040): V-type proton ATPase subunit H isoform X1 [K02144]
  120953943: V-type proton ATPase catalytic subunit A [K02145; EC 7.1.2.2]
  120949710: V-type proton ATPase subunit d-like [K02146]
  120950638: V-type proton ATPase subunit d [K02146]
  Vha55 (120950341): V-type proton ATPase subunit B [K02147]
  Vha44 (120947710): V-type proton ATPase subunit C [K02148]
  120957846: V-type proton ATPase subunit D 1 [K02149]
  Vha26 (120948496): V-type proton ATPase subunit E [K02150]
  Vha14-1 (120947612): V-type proton ATPase subunit F [K02151]
  120949520: V-type proton ATPase subunit G-like [K02152]
  Vha13 (120949571): V-type proton ATPase subunit G [K02152]
  120953824: V-type proton ATPase subunit e 2-like [K02153]
  Vha100-1 (120953702): V-type proton ATPase 116 kDa subunit a1 isoform X1 [K02154]
  120953953: V-type proton ATPase 116 kDa subunit a1-like [K02154]
  120953955: V-type proton ATPase 116 kDa subunit a1-like [K02154]
  Vha16-1 (120958341): V-type proton ATPase 16 kDa proteolipid subunit [K02155]
  COX1 (26121320): cytochrome c oxidase subunit I [K02256; EC 7.1.1.9]
  Cox11 (120958889): cytochrome c oxidase assembly protein COX11, mitochondrial [K02258]
  Cox17 (120958634): cytochrome c oxidase copper chaperone [K02260]
  COX2 (26121321): cytochrome c oxidase subunit II [K02261]
  COX3 (26121310): cytochrome c oxidase subunit III [K02262]
  120956709: cytochrome c oxidase subunit 4 isoform 1, mitochondrial-like [K02263]
  COX5A (120954626): cytochrome c oxidase subunit 5A, mitochondrial [K02264]
  120957933: cytochrome c oxidase subunit 5B, mitochondrial-like [K02265]
  levy (120952723): cytochrome c oxidase subunit 6A, mitochondrial [K02266]
  120954649: cytochrome c oxidase subunit 6A2, mitochondrial-like [K02266]
  COX6B (120949446): cytochrome c oxidase subunit 6B1 [K02267]
  cype (120956540): cytochrome c oxidase subunit 6C [K02268]
  120952041: cytochrome c oxidase subunit 7A, mitochondrial-like [K02270]
  COX7AL2 (120955819): cytochrome c oxidase subunit 7A1, mitochondrial [K02270]
  120961607: cytochrome c oxidase subunit 7C, mitochondrial-like [K02272]
  120950100: uncharacterized protein LOC120950100 [K02273]
  Oscillin (120957910): glucosamine-6-phosphate deaminase [K02564; EC 3.5.99.6]
  sfl (120953800): bifunctional heparan sulfate N-deacetylase/N-sulfotransferase [K02577; EC 3.5.1.-, 2.8.2.8]
  120948759: acetyl-coenzyme A transporter 1 [K03372; EC 2.3.1.-]
  120959219: V-type proton ATPase 21 kDa proteolipid subunit-like [K03661]
  VhaAC45 (120948258): V-type proton ATPase subunit S1 [K03662]
  ND-18 (120952678): NADH dehydrogenase [ubiquinone] iron-sulfur protein 4, mitochondrial [K03937]
  ND-15 (120958745): uncharacterized protein LOC120958745 [K03938]
  ND-13A (120959812): probable NADH dehydrogenase [ubiquinone] iron-sulfur protein 6, mitochondrial [K03939]
  ND-MWFE (120949125): uncharacterized protein LOC120949125 [K03945]
  ND-B8 (120949636): NADH dehydrogenase [ubiquinone] 1 alpha subcomplex subunit 2 [K03946]
  ND-MLRQ (120950988): cytochrome c oxidase subunit NDUFA4 [K03948]
  ND-13B (120950675): NADH dehydrogenase [ubiquinone] 1 alpha subcomplex subunit 5 [K03949]
  ND-B14 (120951752): NADH dehydrogenase [ubiquinone] 1 alpha subcomplex subunit 6-like [K03950]
  120952155: NADH dehydrogenase [ubiquinone] 1 alpha subcomplex subunit 6-like [K03950]
  120952787: NADH dehydrogenase [ubiquinone] 1 alpha subcomplex subunit 7-like [K03951]
  ND-19 (120950655): NADH dehydrogenase [ubiquinone] 1 alpha subcomplex subunit 8 [K03952]
  ND-39 (120955241): NADH dehydrogenase [ubiquinone] 1 alpha subcomplex subunit 9, mitochondrial [K03953]
  ND-42 (120957006): NADH dehydrogenase [ubiquinone] 1 alpha subcomplex subunit 10, mitochondrial [K03954]
  ND-ACP (120959426): acyl carrier protein, mitochondrial isoform X1 [K03955]
  ND-B14.7 (120947522): uncharacterized protein LOC120947522 [K03956]
  ND-MNLL (120956756): NADH dehydrogenase [ubiquinone] 1 beta subcomplex subunit 1 [K03957]
  120952237: NADH dehydrogenase [ubiquinone] 1 beta subcomplex subunit 2, mitochondrial-like [K03958]
  ND-B12 (120957296): NADH dehydrogenase [ubiquinone] 1 beta subcomplex subunit 3 [K03959]
  ND-B15 (120958915): NADH dehydrogenase [ubiquinone] 1 beta subcomplex subunit 4 [K03960]
  ND-SGDH (120950582): NADH dehydrogenase [ubiquinone] 1 beta subcomplex subunit 5, mitochondrial [K03961]
  ND-B17 (120959947): uncharacterized protein LOC120959947 [K03962]
  ND-B18 (120948197): NADH dehydrogenase [ubiquinone] 1 beta subcomplex subunit 7 isoform X1 [K03963]
  ND-ASHI (120951630): NADH dehydrogenase [ubiquinone] 1 beta subcomplex subunit 8, mitochondrial [K03964]
  ND-B22 (120957002): NADH dehydrogenase [ubiquinone] 1 beta subcomplex subunit 9 [K03965]
  ND-PDSW (120959014): NADH dehydrogenase [ubiquinone] 1 beta subcomplex subunit 10 [K03966]
  ND-B14.5B (120952087): NADH dehydrogenase [ubiquinone] 1 subunit C2 [K03968]
  GAA1 (120955192): glycosylphosphatidylinositol anchor attachment 1 protein [K05289]
  PIG-K (120950006): putative GPI-anchor transamidase [K05290]
  120949627: GPI transamidase component PIG-S-like isoform X1 [K05291]
  PIG-T (120957292): GPI transamidase component PIG-T [K05292]
  PIG-U (120955336): phosphatidylinositol glycan anchor biosynthesis class U protein [K05293]
  120957351: cytochrome c-2 [K08738]
  120957256: carbohydrate sulfotransferase 8-like [K09673; EC 2.8.2.-]
  NP15.6 (120949272): NADH dehydrogenase [ubiquinone] 1 beta subcomplex subunit 11, mitochondrial [K11351]
  ND-B17.2 (120958875): probable NADH dehydrogenase [ubiquinone] 1 alpha subcomplex subunit 12 [K11352]
  ND-B16.6 (120958804): NADH dehydrogenase [ubiquinone] 1 alpha subcomplex subunit 13 [K11353]
  spo (120954669): cytochrome P450 307a1 [K14939]
  120959497: cytochrome P450 307a1-like [K14939]
  120950996: 6-phosphofructo-2-kinase/fructose-2, 6-bisphosphatase-like [K19029; EC 2.7.1.105, 3.1.3.46]
  120954763: 6-phosphofructo-2-kinase/fructose-2, 6-bisphosphatase-like isoform X1 [K19029; EC 2.7.1.105, 3.1.3.46]
  Tdc2 (120961689): aromatic-L-amino-acid decarboxylase [K22329; EC 4.1.1.25]
  Tdc1 (120961690): aromatic-L-amino-acid decarboxylase isoform X1 [K22329; EC 4.1.1.25]

The pathway described above: Metabolic pathways - Anopheles coluzzii
KEGG pathway acoz01100

Modules complete in this genome:
  Serine biosynthesis, glycerate-3P => serine (M00020)
  GABA (gamma-Aminobutyrate) shunt (M00027)
  C10-C20 isoprenoid biosynthesis, non-plant eukaryotes (M00367)
  Methionine degradation (M00035)
  Pyrimidine degradation, uracil => beta-alanine, thymine => 3-aminoisobutanoate (M00046)
  De novo purine biosynthesis, PRPP + glutamine => IMP (M00048)
  Adenine ribonucleotide biosynthesis, IMP => ADP,ATP (M00049)
  Guanine ribonucleotide biosynthesis, IMP => GDP,GTP (M00050)
  Pyrimidine ribonucleotide biosynthesis, UMP => UDP/UTP,CDP/CTP (M00052)
  Inositol phosphate metabolism, PI=> PIP2 => Ins(1,4,5)P3 => Ins(1,3,4,5)P4 (M00130)
  Inositol phosphate metabolism, Ins(1,3,4,5)P4 => Ins(1,3,4)P3 => myo-inositol (M00131)
  Polyamine biosynthesis, arginine => ornithine => putrescine (M00134)
  Deoxyribonucleotide biosynthesis, ADP/GDP/CDP/UDP => dATP/dGTP/dCTP/dUTP (M00053)
  Methionine salvage pathway (M00034)
  Leucine degradation, leucine => acetoacetate + acetyl-CoA (M00036)
  beta-Oxidation, acyl-CoA synthesis (M00086)
  GABA biosynthesis, eukaryotes, putrescine => GABA (M00135)
  C1-unit interconversion, eukaryotes (M00141)
  NADH:ubiquinone oxidoreductase, mitochondria (M00142)
  N-glycan precursor biosynthesis (M00055)
  Glycosaminoglycan biosynthesis, linkage tetrasaccharide (M00057)
  Glycosaminoglycan biosynthesis, chondroitin sulfate backbone (M00058)
  Glycosaminoglycan biosynthesis, heparan sulfate backbone (M00059)
  Cysteine biosynthesis, homocysteine + serine => cysteine (M00338)
  Tyrosine degradation, tyrosine => homogentisate (M00044)
  NADH dehydrogenase (ubiquinone) Fe-S protein/flavoprotein complex, mitochondria (M00143)
  Succinate dehydrogenase (ubiquinone) (M00148)
  Citrate cycle, first carbon oxidation, oxaloacetate => 2-oxoglutarate (M00010)
  Citrate cycle, second carbon oxidation, 2-oxoglutarate => oxaloacetate (M00011)
  Glycolysis, core module involving three-carbon compounds (M00002)
  Pentose phosphate pathway (Pentose phosphate cycle) (M00004)
  PRPP biosynthesis, ribose-5P => PRPP (M00005)
  Pentose phosphate pathway, oxidative phase, glucose-6P => ribulose-5P (M00006)
  Glycolysis (Embden-Meyerhof pathway), glucose => pyruvate (M00001)
  Glutathione biosynthesis, glutamate => glutathione (M00118)
  Fatty acid elongation in endoplasmic reticulum (M00415)
  Pentose phosphate pathway, non-oxidative phase, fructose-6P => ribose-5P (M00007)
  Citrate cycle (TCA cycle, Krebs cycle) (M00009)
  Malonate semialdehyde pathway, propanoyl-CoA => acetyl-CoA (M00013)
  Glucuronate pathway (uronate pathway) (M00014)
  Proline biosynthesis, glutamate => proline (M00015)
  Coenzyme A biosynthesis, pantothenate => CoA (M00120)
  C5 isoprenoid biosynthesis, mevalonate pathway (M00095)
  Acylglycerol degradation (M00098)
  Sphingosine biosynthesis (M00099)
  Purine degradation, xanthine => urea (M00546)
  Cytochrome bc1 complex respiratory unit (M00151)
  Cytochrome c oxidase (M00154)
  UDP-Glc biosynthesis, Glc => UDP-Glc (M00549)
  Glycine cleavage system (M00621)
  Galactose degradation, Leloir pathway, galactose => alpha-D-glucose-1P (M00632)
  UDP-Gal biosynthesis, Gal => UDP-Gal (M00554)
  N-glycosylation by oligosaccharyltransferase (M00072)
  Dermatan sulfate degradation (M00076)
  F-type ATPase, eukaryotes (M00158)
  V-type ATPase, eukaryotes (M00160)
  Fatty acid biosynthesis, initiation (M00082)
  Fatty acid biosynthesis, elongation (M00083)
  Pyruvate oxidation, pyruvate => acetyl-CoA (M00307)
  Fatty acid elongation in mitochondria (M00085)
  beta-Oxidation (M00087)
  Triacylglycerol biosynthesis (M00089)
  Phosphatidylcholine (PC) biosynthesis, choline => PC (M00090)
  Phosphatidylethanolamine (PE) biosynthesis, ethanolamine => PE (M00092)
  Ceramide biosynthesis (M00094)
  beta-Oxidation, peroxisome, VLCFA (M00861)
  Heme biosynthesis, animals and fungi, glycine => heme (M00868)
  Tetrahydrobiopterin biosynthesis, GTP => BH4 (M00842)
  Glycogen degradation, glycogen => glucose-6P (M00855)
  Glycogen biosynthesis, glucose-1P => glycogen/starch (M00854)
  Lipoic acid biosynthesis, eukaryotes, octanoyl-ACP => dihydrolipoyl-H (M00882)
  Lipoic acid biosynthesis, animals and bacteria, octanoyl-ACP => dihydrolipoyl-H => dihydrolipoyl-E2 (M00883)
  Molybdenum cofactor biosynthesis, GTP => molybdenum cofactor (M00880)
  UDP-GlcNAc biosynthesis, eukaryotes, Fru-6P => UDP-GlcNAc (M00892)
  Pyrimidine deoxyribonucleotide biosynthesis, UDP => dTTP (M00938)
  Proline degradation, proline => glutamate (M00970)
  Proline metabolism (M00972)
  Guanine ribonucleotide degradation, GMP => Urate (M00959)
  Adenine ribonucleotide degradation, AMP => Urate (M00958)
  GDP-L-Fuc biosynthesis, GDP-Man => GDP-L-Fuc (M01016)
  GPI-anchor remodeling (M00983)
  Molting hormone biosynthesis, insects, 2,22,25-trideoxyecdysone => ecdysone => 20-hydroxyecdysone (M01013)
  UDP-GlcNAc biosynthesis, GlcNAc => UDP-GlcNAc (M01003)
  GDP-Man biosynthesis, Man => GDP-Man (M01015)
  GDP-Man biosynthesis, Fru-6P => GDP-Man (M01000)

Related pathways:
  Glycolysis / Gluconeogenesis; Citrate cycle (TCA cycle); Pentose phosphate pathway; Pentose and glucuronate interconversions; Fructose and mannose metabolism; Galactose metabolism; Ascorbate and aldarate metabolism; Fatty acid biosynthesis; Fatty acid elongation; Fatty acid degradation; Steroid biosynthesis; Ubiquinone and other terpenoid-quinone biosynthesis; Oxidative phosphorylation; Arginine biosynthesis; Purine metabolism; Caffeine metabolism; Pyrimidine metabolism; Alanine, aspartate and glutamate metabolism; Glycine, serine and threonine metabolism; Cysteine and methionine metabolism; Valine, leucine and isoleucine degradation; Valine, leucine and isoleucine biosynthesis; Lysine degradation; Arginine and proline metabolism; Histidine metabolism; Tyrosine metabolism; Phenylalanine metabolism; Tryptophan metabolism; Phenylalanine, tyrosine and tryptophan biosynthesis; beta-Alanine metabolism; Taurine and hypotaurine metabolism; Phosphonate and phosphinate metabolism; Selenocompound metabolism; D-Amino acid metabolism; Glutathione metabolism; Starch and sucrose metabolism; N-Glycan biosynthesis; Other glycan degradation; Mucin type O-glycan biosynthesis; Various types of N-glycan biosynthesis; Other types of O-glycan biosynthesis; Mannose type O-glycan biosynthesis; Amino sugar and nucleotide sugar metabolism; Glycosaminoglycan degradation; Glycosaminoglycan biosynthesis - chondroitin sulfate / dermatan sulfate; Glycosaminoglycan biosynthesis - keratan sulfate; Glycosaminoglycan biosynthesis - heparan sulfate / heparin; Glycerolipid metabolism; Inositol phosphate metabolism; Glycosylphosphatidylinositol (GPI)-anchor biosynthesis; Glycerophospholipid metabolism; Ether lipid metabolism; Arachidonic acid metabolism; alpha-Linolenic acid metabolism; Sphingolipid metabolism; Glycosphingolipid biosynthesis - lacto and neolacto series; Glycosphingolipid biosynthesis - globo and isoglobo series; Glycosphingolipid biosynthesis - ganglio series; Pyruvate metabolism; Glyoxylate and dicarboxylate metabolism; Propanoate metabolism; Butanoate metabolism; One carbon pool by folate; Thiamine metabolism; Riboflavin metabolism; Vitamin B6 metabolism; Nicotinate and nicotinamide metabolism; Pantothenate and CoA biosynthesis; Biotin metabolism; Lipoic acid metabolism; Folate biosynthesis; Retinol metabolism; Porphyrin metabolism; Terpenoid backbone biosynthesis; Nitrogen metabolism; Sulfur metabolism; Metabolism of xenobiotics by cytochrome P450; Insect hormone biosynthesis; Drug metabolism - cytochrome P450; Drug metabolism - other enzymes; Biosynthesis of unsaturated fatty acids
